Fatty acid elongation in Escherichia coli IHE3034
Subsystem of Escherichia_47 (cgj-tang/MAMBO_MCMC_run), a genome-scale metabolic model of Escherichia coli IHE3034. It holds 18 reactions and 6 genes.
The model file names no subsystems; reactions are grouped by the subsystem or pathway that their identifiers have in BiGG, VMH, KEGG or MetaCyc, so a group may be only a fragment of its pathway.

1. (S)-3-Hydroxyhexadecanoyl-CoA:NAD+ oxidoreductase (rxn03239_c0), EC 1.1.1.211, 1.1.1.35
   NAD + (S)-3-Hydroxyhexadecanoyl-CoA <-> NADH + H+ + 3-Oxopalmitoyl-CoA  (cytosol_0)
   Genes: (unknown gene and ((fig|714962.3.peg.4350) or (fig|714962.3.peg.2673))) or ((fig|714962.3.peg.4350) or (fig|714962.3.peg.2673))

2. myristoyl-CoA:acetylCoA C-myristoyltransferase (rxn02804_c0), EC 2.3.1.155, 2.3.1.16
   Acetyl-CoA + Myristoyl-CoA <-> CoA + 3-Oxopalmitoyl-CoA  (cytosol_0)
   Genes: (fig|714962.3.peg.2674) or (fig|714962.3.peg.4349)

3. Hexanoyl-CoA:acetyl-CoA C-acyltransferase (rxn03248_c0), EC 2.3.1.16
   Acetyl-CoA + Hexanoyl-CoA <-> CoA + 3-Oxooctanoyl-CoA  (cytosol_0)
   Genes: (fig|714962.3.peg.4349) or (fig|714962.3.peg.2674)

4. (S)-Hydroxyoctanoyl-CoA:NAD+ oxidoreductase (rxn03246_c0), EC 1.1.1.211, 1.1.1.35
   NAD + (S)-Hydroxyoctanoyl-CoA <-> NADH + H+ + 3-Oxooctanoyl-CoA  (cytosol_0)
   Genes: (unknown gene and ((fig|714962.3.peg.4350) or (fig|714962.3.peg.2673))) or ((fig|714962.3.peg.2673) or (fig|714962.3.peg.4350))

5. (S)-Hydroxydecanoyl-CoA hydro-lyase (rxn03245_c0), EC 4.2.1.17, 4.2.1.74
   (S)-Hydroxydecanoyl-CoA <-> H2O + (2E)-Decenoyl-CoA  (cytosol_0)
   Genes: (fig|714962.3.peg.2673) or (fig|714962.3.peg.4350)

6. (S)-3-Hydroxydodecanoyl-CoA hydro-lyase (rxn02911_c0), EC 4.2.1.17, 4.2.1.74
   (S)-3-Hydroxydodecanoyl-CoA <-> H2O + (2E)-Dodecenoyl-CoA  (cytosol_0)
   Genes: (fig|714962.3.peg.2673) or (fig|714962.3.peg.4350)

7. (S)-3-Hydroxytetradecanoyl-CoA:NAD+ oxidoreductase (rxn06777_c0), EC 1.1.1.211, 1.1.1.35
   NAD + (S)-3-Hydroxytetradecanoyl-CoA <-> NADH + H+ + 3-Oxotetradecanoyl-CoA  (cytosol_0)
   Genes: (unknown gene and ((fig|714962.3.peg.4350) or (fig|714962.3.peg.2673))) or ((fig|714962.3.peg.2673) or (fig|714962.3.peg.4350))

8. Lauroyl-CoA:acetyl-CoA C-acyltransferase (rxn06510_c0), EC 2.3.1.16
   Acetyl-CoA + Lauroyl-CoA <-> CoA + 3-Oxotetradecanoyl-CoA  (cytosol_0)
   Genes: (fig|714962.3.peg.4349) or (fig|714962.3.peg.2674)

9. (S)-3-Hydroxyhexadecanoyl-CoA hydro-lyase (rxn03240_c0), EC 4.2.1.17, 4.2.1.74
   (S)-3-Hydroxyhexadecanoyl-CoA <-> H2O + (2E)-Hexadecenoyl-CoA  (cytosol_0)
   Genes: (fig|714962.3.peg.4350) or (fig|714962.3.peg.2673)

10. (S)-Hydroxydecanoyl-CoA:NAD+ oxidoreductase (rxn03244_c0), EC 1.1.1.211, 1.1.1.35
   NAD + (S)-Hydroxydecanoyl-CoA <-> NADH + H+ + 3-Oxodecanoyl-CoA  (cytosol_0)
   Genes: (((fig|714962.3.peg.4350) or (fig|714962.3.peg.2673)) and unknown gene) or ((fig|714962.3.peg.4350) or (fig|714962.3.peg.2673))

11. Octanoyl-CoA:acetyl-CoA C-acyltransferase (rxn02680_c0), EC 2.3.1.16
   Acetyl-CoA + Octanoyl-CoA <-> CoA + 3-Oxodecanoyl-CoA  (cytosol_0)
   Genes: (fig|714962.3.peg.2674) or (fig|714962.3.peg.4349)

12. (S)-Hydroxyoctanoyl-CoA hydro-lyase (rxn03247_c0), EC 4.2.1.17, 4.2.1.74
   (S)-Hydroxyoctanoyl-CoA <-> H2O + (2E)-Octenoyl-CoA  (cytosol_0)
   Genes: (fig|714962.3.peg.4350) or (fig|714962.3.peg.2673)

13. Decanoyl-CoA:acetyl-CoA C-acyltransferase (rxn03243_c0), EC 2.3.1.16
   Acetyl-CoA + Decanoyl-CoA <-> CoA + 3-Oxododecanoyl-CoA  (cytosol_0)
   Genes: (fig|714962.3.peg.2674) or (fig|714962.3.peg.4349)

14. (S)-3-Hydroxydodecanoyl-CoA:NAD+ oxidoreductase (rxn03242_c0), EC 1.1.1.211, 1.1.1.35
   NAD + (S)-3-Hydroxydodecanoyl-CoA <-> NADH + H+ + 3-Oxododecanoyl-CoA  (cytosol_0)
   Genes: (((fig|714962.3.peg.2673) or (fig|714962.3.peg.4350)) and unknown gene) or ((fig|714962.3.peg.2673) or (fig|714962.3.peg.4350))

15. (3S)-3-Hydroxyacyl-CoA:NAD+ oxidoreductase (rxn06037_c0), EC 1.1.1.-, 1.1.1.211, 1.1.1.35
   NAD + (S)-3-Hydroxyacyl-CoA <-> NADH + H+ + 3-Oxoacyl-CoA  (cytosol_0)
   Genes: (fig|714962.3.peg.2673) or (fig|714962.3.peg.4350)

16. (S)-Hydroxyhexanoyl-CoA:NAD+ oxidoreductase (rxn03249_c0), EC 1.1.1.211, 1.1.1.35
   NAD + (S)-Hydroxyhexanoyl-CoA <-> NADH + H+ + 3-Oxohexanoyl-CoA  (cytosol_0)
   Genes: (((fig|714962.3.peg.4350) or (fig|714962.3.peg.2673)) and unknown gene) or ((fig|714962.3.peg.2673) or (fig|714962.3.peg.4350))

17. butanoyl CoA acetyl CoA C butanoyltransferase (rxn00874_c0), EC 2.3.1.16, 2.3.1.9
   Acetyl-CoA + Butyryl-CoA <-> CoA + 3-Oxohexanoyl-CoA  (cytosol_0)
   Genes: ((fig|714962.3.peg.2674) or (fig|714962.3.peg.4349)) or ((fig|714962.3.peg.2506) or (fig|714962.3.peg.3283))

18. (S)-3-Hydroxytetradecanoyl-CoA hydro-lyase (rxn03241_c0), EC 4.2.1.17, 4.2.1.74
   (S)-3-Hydroxytetradecanoyl-CoA <-> H2O + (2E)-Tetradecenoyl-CoA  (cytosol_0)
   Genes: (fig|714962.3.peg.2673) or (fig|714962.3.peg.4350)